One subsystem of 1496.3075.PATRIC.KEGGprot.bhi (csbl/cdifficile_diet_interactions), a genome-scale metabolic model of an organism or community that the file does not name: 15 reactions and 16 genes.
The model file names no subsystems; reactions are grouped by the subsystem or pathway that their identifiers have in BiGG, VMH, KEGG or MetaCyc, so a group may be only a fragment of its pathway.
Identifiers like cdf:CD630_10490 are KEGG genes, often of other species, which seem to stand in for this genome's matching genes.

reaction | equation | compartment | EC | gene rule | PMID
Rxnbwi-19.X | ATP + NAD <=> NADP + ADP + H+ | cytosol | 2.7.1.23 | cdf:CD630_10490 | -
Nad(+) Synthetase | Deamido-NAD + ATP + NH3 => NAD + PPi + AMP + 2 H+ | cytosol | 6.3.1.5, 6.3.5.1 | cdf:CD630_07940 | -
L-Aspartate Oxidase | O2 + L-Aspartate => H2O2 + Iminoaspartate | cytosol | 1.4.3.16 | cdf:CD630_23710 | -
Quinolinate Synthase | Iminoaspartate + Glycerone-phosphate => 2 H2O + Phosphate + H+ + Quinolinate | cytosol | 2.5.1.72 | cdf:CD630_23720 | -
Nicotinate Phosphoribosyltransferase | PPi + Nicotinate ribonucleotide <=> PRPP + Niacin | cytosol | 2.4.2.11 | aaxa:NCTC10138_01451 or cdf:CD630_35430 | -
nicotinate:NADP+ 6-oxidoreductase (hydroxylating) | H2O + NADP + Niacin <=> 6-Hydroxynicotinate + NADPH + H+ | cytosol | 1.17.1.5 | dor:Desor_1381 | -
Nicotinamidase | H2O + Nicotinamide <=> NH3 + Niacin | cytosol | 3.5.1.19, 3.5.1.4 | fia:NA23_04480 | -
Nicotinate D-ribonucleoside:orthophosphate ribosyltransferase | Nicotinate D-ribonucleoside + Phosphate <=> H+ + Niacin + Ribose 1-phosphate | cytosol | 2.4.2.1 | cdc:CD196_1084 or ols:Olsu_1422 | -
N-Ribosylnicotinamide:orthophosphate ribosyltransferase | Phosphate + N-Ribosylnicotinamide <=> H+ + Nicotinamide + Ribose 1-phosphate | cytosol | 2.4.2.1 | cdc:CD196_1084 or ols:Olsu_1422 | -
Nicotinamide ribonucleotide phosphohydrolase | Nicotinamide ribonucleotide + H2O <=> N-Ribosylnicotinamide + Phosphate | cytosol | 3.1.3.5 | cdf:CD630_25370 or caqu:CAQU_08040 or pdh:B9T62_01610 | -
N-ribosylnicotinamide ribohydrolase | H2O + N-Ribosylnicotinamide => Nicotinamide + beta-D-Ribofuranose + H+ | cytosol | 3.2.2.-, 3.2.2.1 | cdc:CD196_1605 | -
ATP:N-ribosylnicotinamide 5'-phosphotransferase | ATP + N-Ribosylnicotinamide <=> ADP + H+ + Nicotinamide ribonucleotide | cytosol | 2.7.1.22 | smf:Smon_0517 | -
Nicotinamide-D-ribonucleotide amidohydrolase | H2O + Nicotinamide ribonucleotide <=> NH3 + Nicotinate ribonucleotide | cytosol | 3.5.1.42 | cdf:CD630_14090 | -
Nicotinate D-ribonucleotide phosphohydrolase | H2O + Nicotinate ribonucleotide => Nicotinate D-ribonucleoside + Phosphate | cytosol | 3.1.3.5 | cdf:CD630_25370 or caqu:CAQU_08040 or pdh:B9T62_01610 | -
ATP:nicotinamide-nucleotide adenylyltransferase | ATP + Nicotinamide ribonucleotide <=> NAD + PPi | cytosol | 2.7.7.1, 2.7.7.18 | - | -

Genes: aaxa:NCTC10138_01451, cdf:CD630_35430, dor:Desor_1381, cdf:CD630_25370, caqu:CAQU_08040, pdh:B9T62_01610, cdf:CD630_10490, cdc:CD196_1605, fia:NA23_04480, cdf:CD630_07940, cdf:CD630_14090, cdf:CD630_23720, cdc:CD196_1084, ols:Olsu_1422, smf:Smon_0517, cdf:CD630_23710

Subsystem: Nicotinate and nicotinamide metabolism